Vancomycin resistance - Geobacillus sp. GHH01
KEGG pathway ggh01502
Organism: Geobacillus sp. GHH01 (Prokaryotes > Bacteria > Bacilli > Geobacillus)
Derived from the reference map by orthology, which does not show that the pathway is active here.
Class: Human Diseases > Drug resistance: antimicrobial

## Genes
* ddl (GHH_c02440): D-alanine--D-alanine ligase [K01921; EC 6.3.2.4]
* alr (GHH_c02510): alanine racemase [K01775; EC 5.1.1.1]
* murF (GHH_c02450): UDP-N-acetylmuramoyl-tripeptide--D-alanyl-D-alanine ligase [K01929; EC 6.3.2.10]
* mraY (GHH_c10540): phospho-N-acetylmuramoyl-pentapeptide-transferase [K01000; EC 2.7.8.13]
* murG (GHH_c02400): UDP-N-acetylglucosamine--N-acetylmuramyl-(pentapeptide) pyrophosphoryl-undecaprenol N-acetylglucosamine transferase [K02563; EC 2.4.1.227]
* yodJ (GHH_c15980): putative carboxypeptidase [K07260; EC 3.4.17.14]
